Leuconostoc mesenteroides subsp. cremoris ATCC 19254 (opencobra/cobratoolbox): Glycolysis/gluconeogenesis
Organism: Leuconostoc mesenteroides subsp. cremoris ATCC 19254
20 reactions and 14 genes.

1. alcohol dehydrogenase (ethanol), EC 1.1.1.1, 1.1.1.71
   ethanol + NAD+ <=> acetaldehyde + H+ + NADH  (cytosol)
   Genes: 586220.3.peg.1252 or 586220.3.peg.1625

2. Enolase, EC 4.2.1.11
   D-Glycerate 2-phosphate <=> H2O + Phosphoenolpyruvate  (cytosol)
   Genes: 586220.3.peg.1498

3. Pyruvate Kinase, EC 2.7.1.40
   ADP + H+ + Phosphoenolpyruvate => ATP + pyruvate  (cytosol)
   Genes: 586220.3.peg.922

4. L-Lactate Dehydrogenase, EC 1.1.1.27
   (S)-lactate + NAD+ <=> H+ + NADH + pyruvate  (cytosol)
   Genes: 586220.3.peg.1151

5. pyruvate dehydrogenase (lipoamide), EC 1.2.4.1
   H+ + lipoamide + pyruvate => S-Acetyldihydrolipoamide + CO2  (cytosol)

6. pyruvate dehydrogenase (dihydrolipoamide) reversible, EC 2.3.1.12, 2.3.1.168
   S-Acetyldihydrolipoamide + CoA <=> Acetyl-CoA + dihydrolipoamide  (cytosol)

7. pyruvate dehydrogenase (dihydrolipoamide dehydrogenase)
   dihydrolipoamide + NAD+ => H+ + lipoamide + NADH  (cytosol)

8. aldose 1-epimerase (glucose), reversible
   beta D-glucose <=> D-glucose  (cytosol)
   Genes: 586220.3.peg.65

9. Hexokinase (D-Glucose:ATP), EC 2.7.1.1, 2.7.1.2
   ATP + D-glucose => ADP + D-Glucose 6-phosphate + H+  (cytosol)
   Genes: 586220.3.peg.1022

10. alpha-D-Glucose 6-phosphate ketol-isomerase, EC 5.1.3.15, 5.3.1.9
   D-Glucose 6-phosphate <=> beta-D-glucose 6-phosphate  (cytosol)
   Genes: 586220.3.peg.849

11. beta-D-Glucose 6-phosphate ketol-isomerase, EC 5.3.1.9
   beta-D-glucose 6-phosphate <=> D-Fructose 6-phosphate  (cytosol)
   Genes: 586220.3.peg.849

12. Phosphofructokinase, EC 2.7.1.11
   ATP + D-Fructose 6-phosphate => ADP + D-Fructose 1,6-bisphosphate + H+  (cytosol)

13. Fructose-Bisphosphate Aldolase, EC 4.1.2.13
   D-Fructose 1,6-bisphosphate <=> Dihydroxyacetone phosphate + Glyceraldehyde 3-phosphate  (cytosol)

14. Triose-Phosphate Isomerase, EC 5.3.1.1
   Dihydroxyacetone phosphate <=> Glyceraldehyde 3-phosphate  (cytosol)
   Genes: 586220.3.peg.1499

15. Glyceraldehyde-3-Phosphate Dehydrogenase, EC 1.2.1.12, 1.2.1.59
   Glyceraldehyde 3-phosphate + NAD+ + phosphate <=> 3-Phospho-D-glyceroyl phosphate + H+ + NADH  (cytosol)
   Genes: 586220.3.peg.1430

16. Phosphoglycerate Kinase, EC 2.7.2.3
   3-Phospho-D-glycerate + ATP <=> 3-Phospho-D-glyceroyl phosphate + ADP  (cytosol)
   Genes: 586220.3.peg.1255

17. Glucose-6-Phosphate Isomerase, EC 5.3.1.9
   D-Glucose 6-phosphate <=> D-Fructose 6-phosphate  (cytosol)
   Genes: 586220.3.peg.849

18. Phosphoglucomutase, EC 5.4.2.2, 5.4.2.5, 5.4.2.8
   D-Glucose 1-phosphate <=> D-Glucose 6-phosphate  (cytosol)
   Genes: 586220.3.peg.596

19. ATPD-glucose 6-phosphotransferase
   ATP + beta D-glucose => ADP + beta-D-glucose 6-phosphate + H+  (cytosol)
   Genes: 586220.3.peg.1022

20. Phosphoglycerate Mutase, EC 5.4.2.1, 5.4.2.11, 5.4.2.12
   D-Glycerate 2-phosphate <=> 3-Phospho-D-glycerate  (cytosol)
   Genes: 586220.3.peg.1225 or 586220.3.peg.440

Genes: 586220.3.peg.1252, 586220.3.peg.1625, 586220.3.peg.1498, 586220.3.peg.849, 586220.3.peg.65, 586220.3.peg.1430, 586220.3.peg.1022, 586220.3.peg.1151, 586220.3.peg.1255, 586220.3.peg.1225, 586220.3.peg.440, 586220.3.peg.596, 586220.3.peg.922, 586220.3.peg.1499